1637505.0 (lanl/friendlyNets): Fatty Acid Degradation
Organism: Carnobacterium sp. N15.MGS-251
9 reactions and 4 genes.
The model file names no subsystems; reactions are grouped by the subsystem or pathway that their identifiers have in BiGG, VMH, KEGG or MetaCyc, so a group may be only a fragment of its pathway.

1. Octanoyl-CoA:oxygen 2-oxidoreductase, EC 1.3.3.6, 1.3.99.-, 1.3.99.13
   FAD + Octanoyl-CoA + H+ <-> FADH2 + (2E)-Octenoyl-CoA  (cytosol)
   Genes: WP_058919425.1

2. Lauroyl-CoA:(acceptor) 2,3-oxidoreductase, EC 1.3.3.6, 1.3.99.-, 1.3.99.13
   Lauroyl-CoA + FAD + H+ <-> (2E)-Dodecenoyl-CoA + FADH2  (cytosol)
   Genes: WP_058919425.1

3. Acetyl-CoA:acetyl-CoA C-acetyltransferase, EC 2.3.1.9
   2 Acetyl-CoA <-> CoA + Acetoacetyl-CoA  (cytosol)
   Genes: WP_058919244.1 or WP_058919342.1 or WP_058919244.1 or WP_058919342.1

4. Decanoyl-CoA:(acceptor) 2,3-oxidoreductase, EC 1.3.3.6, 1.3.99.-, 1.3.99.13
   Decanoyl-CoA + FAD + H+ <-> (2E)-Decenoyl-CoA + FADH2  (cytosol)
   Genes: WP_058919425.1

5. Glutaryl-CoA:(acceptor) 2,3-oxidoreductase (decarboxylating), EC 1.3.99.7
   Glutaryl-CoA + FAD + H+ -> CO2 + Crotonyl-CoA + FADH2  (cytosol)
   Genes: WP_058919344.1 or WP_058919425.1

6. Butanoyl-CoA:oxygen 2-oxidoreductase, EC 1.3.3.6, 1.3.8.1, 1.3.99.-
   Crotonyl-CoA + FADH2 -> Butyryl-CoA + FAD + H+  (cytosol)
   Genes: WP_058919425.1

7. Tetradecanoyl-CoA:(acceptor) 2,3-oxidoreductase, EC 1.3.3.6, 1.3.99.-, 1.3.99.13
   FAD + H+ + Myristoyl-CoA <-> (2E)-Tetradecenoyl-CoA + FADH2  (cytosol)
   Genes: WP_058919425.1

8. Palmitoyl-CoA:oxygen 2-oxidoreductase, EC 1.3.3.6, 1.3.8.9, 1.3.99.-
   Palmitoyl-CoA + FAD + H+ <-> (2E)-Hexadecenoyl-CoA + FADH2  (cytosol)
   Genes: WP_058919425.1

9. Hexanoyl-CoA:(acceptor) 2,3-oxidoreductase, EC 1.3.3.6, 1.3.8.1, 1.3.99.-
   FAD + H+ + Hexanoyl-CoA <-> (2E)-Hexenoyl-CoA + FADH2  (cytosol)
   Genes: WP_058919425.1

Genes: WP_058919425.1, WP_058919244.1, WP_058919342.1, WP_058919344.1